Nitrogen metabolism in Saccharomyces cerevisiae S288C
Subsystem of The Consensus Genome-Scale Metabolic Model of Yeast (SysBioChalmers/workshops), a genome-scale metabolic model of Saccharomyces cerevisiae S288C. It holds 4 reactions and 5 genes.

1. glutamate dehydrogenase (NAD), EC 1.4.1.2
   H2O + L-glutamate + NAD -> 2-oxoglutarate + ammonium + H+ + NADH  (cytoplasm)
   Genes: GDH2

2. glutamate dehydrogenase (NADP), EC 1.4.1.4
   2-oxoglutarate + ammonium + H+ + NADPH -> H2O + L-glutamate + NADP(+)  (cytoplasm)
   Genes: GDH3 or GDH1

3. glutamine synthetase, EC 6.3.1.2
   ammonium + ATP + L-glutamate -> ADP + H+ + L-glutamine + phosphate  (cytoplasm)
   Genes: GLN1

4. glutamate synthase (NADH2), EC 1.4.1.14
   2-oxoglutarate + H+ + L-glutamine + NADH -> 2 L-glutamate + NAD  (cytoplasm)
   Genes: GLT1

Genes: GDH2, GDH3, GDH1, GLT1, GLN1